De Novo Triacylglycerol Biosynthesis TG(i-21:0/19:0/a-21:0) (SMP0040956, PW041860)

Organism: Homo sapiens
Category: Metabolite Pathway / Metabolic

Summary
A triglyceride (TG, triacylglycerol, TAG, or triacylglyceride) is an ester derived from glycerol and three fatty acids. Triglycerides are the main constituents of body fat in humans and other animals, as well as vegetable fat. They are also present in the blood to enable the bidirectional transference of adipose fat and blood glucose from the liver, and are a major component of human skin oils. (Wikipedia) De novo biosynthesis of triglycerides is also known as the phosphatidic acid pathway, and it is mainly associated with the liver and adipose tissue. All membrane-localized enzymes are coloured dark green in the image. First, dihydroxyacetone phosphate (or glycerone phosphate) from glycolysis is used by the cytosolic enzyme glycerol-3-phosphate dehydrogenase [NAD(+)] to synthesize sn-glycerol 3-phosphate. Second, the mitochondrial outer membrane enzyme glycerol-3-phosphate acyltransferase esterifies an acyl-group to the sn-1 position of sn-glycerol 3-phosphate to form 1-acyl-sn-glycerol 3-phosphate (lysophosphatidic acid or LPA). The next three steps are localized to the endoplasmic reticulum membrane. The enzyme 1-acyl-sn-glycerol-3-phosphate acyltransferase converts LPA into phosphatidic acid (1,2-diacyl-sn-glycerol 3-phosphate) by esterifying an acyl-group to the sn-2 position of the glycerol backbone. Next, magnesium-dependent phosphatidate phosphatase catalyzes the conversion of phosphatidic acid into diacylglycerol. Last, the enzyme diacylglycerol O-acyltransferase synthesizes triacylglycerol from diacylglycerol and a fatty acyl-CoA.

Reactions and transport
1. NADH + Dihydroxyacetone phosphate + Hydrogen Ion => NAD + Glycerol 3-phosphate; catalyst: Glycerol-3-phosphate dehydrogenase [NAD(+)], cytoplasmic (GPD1)
2. Isoheneicosanoyl-CoA + Glycerol 3-phosphate => Coenzyme A + LPA(i-21:0/0:0); catalyst: Glycerol-3-phosphate acyltransferase 1, mitochondrial (GPAM)
3. Nonadecanoyl-CoA + LPA(i-21:0/0:0) => Coenzyme A + PA(i-21:0/19:0); catalyst: 1-acyl-sn-glycerol-3-phosphate acyltransferase alpha (AGPAT1)
4. PA(i-21:0/19:0) + Water => DG(i-21:0/19:0/0:0) + Phosphate; catalyst: Phosphatidate phosphatase LPIN1 (LPIN1)
5. Anteisoheneicosanoyl-CoA + DG(i-21:0/19:0/0:0) => Coenzyme A + TG(i-21:0/19:0/a-21:0); catalyst: Diacylglycerol O-acyltransferase 1 (DGAT1)

Linked pathways
Glycolysis via Dihydroxyacetone phosphate

Proteins
Glycerol-3-phosphate acyltransferase 1, mitochondrial (GPAM, Q9HCL2); Glycerol-3-phosphate dehydrogenase [NAD(+)], cytoplasmic (GPD1, P21695); 1-acyl-sn-glycerol-3-phosphate acyltransferase alpha (AGPAT1, Q99943); Diacylglycerol O-acyltransferase 1 (DGAT1, O75907); Phosphatidate phosphatase LPIN1 (LPIN1, Q14693)

Metabolites
Anteisoheneicosanoyl-CoA; Coenzyme A; DG(i-21:0/19:0/0:0); Dihydroxyacetone phosphate; Glycerol 3-phosphate; Hydrogen Ion; Isoheneicosanoyl-CoA; LPA(i-21:0/0:0); NAD; NADH; Nonadecanoyl-CoA; PA(i-21:0/19:0); Phosphate; TG(i-21:0/19:0/a-21:0); Water

References
PMID 18238778, PMID 21873652, PMID 16214399, PMID 8944226, PMID 24549054, PMID 7772607, PMID 14702039, PMID 17974005